Linoleic acid metabolism in an organism that the file does not name
Subsystem of Published model iRC1080, a genome-scale metabolic model of an organism that the file does not name. It holds 4 reactions and 2 genes.
The model file names no subsystems; reactions are grouped by the subsystem or pathway that their identifiers have in BiGG, VMH, KEGG or MetaCyc, so a group may be only a fragment of its pathway.

1. linoleate 13-lipoxygenase, EC 1.13.11.12, 1.13.11.33
   linoleic acid (all cis C18:2) n-6 + O2 -> (9Z,11E)-(13S)-13-Hydroperoxyoctadeca-9,11-dienoic acid  (cytosol)
   Genes: CRv4_Au5.s12.g3316.t1 [CRv4_Au5_DOT_s12_DOT_g3316_DOT_t1]

2. 13-HPODE dehydratase
   (9Z,11E)-(13S)-13-Hydroperoxyoctadeca-9,11-dienoic acid + 2 H+ -> (9Z,11E)-(13S)-13-Hydroxyoctadeca-9,11-dienoic acid + H2O  (cytosol)

3. 13-HODE:NAD oxidoreductase, EC 1.1.1.-
   (9Z,11E)-(13S)-13-Hydroxyoctadeca-9,11-dienoic acid + NAD+ -> (9Z,11E)-13-Oxooctadeca-9,11-dienoic acid + H+ + NADH  (cytosol)

4. linoleoyl-CoA delta6-desaturase
   H+ + linoleic acid (all cis C18:2) n-6 + NADH + O2 -> 2 H2O + gamma-linolenic acid + NAD+  (cytosol)
   Genes: CRv4_Au5.s1.g1719.t1 [CRv4_Au5_DOT_s1_DOT_g1719_DOT_t1]

Genes: CRv4_Au5.s12.g3316.t1, CRv4_Au5.s1.g1719.t1